Transport in Enterococcus durans
Subsystem of KBase model GCF_001267865.1, a genome-scale metabolic model of Enterococcus durans. It holds 57 reactions and 63 genes.
The model file names no subsystems; reactions are grouped by the subsystem or pathway that their identifiers have in BiGG, VMH, KEGG or MetaCyc, so a group may be only a fragment of its pathway.

1. L-methionine R-oxide transport via ABC system
   H2O [cytosol] + ATP [cytosol] + L-methionine R-oxide [extracellular space] → ADP [cytosol] + Phosphate [cytosol] + H+ [cytosol] + L-methionine R-oxide [cytosol]
   Genes: LIU_RS04645 and LIU_RS04255 and LIU_RS04640 and LIU_RS07885 and LIU_RS04250

2. Lead (Pb+2) ABC transporter
   H2O [cytosol] + ATP [cytosol] + Pb [cytosol] → ADP [cytosol] + Phosphate [cytosol] + H+ [cytosol] + Pb [extracellular space]
   Genes: LIU_RS10400 and LIU_RS10370 and LIU_RS14260 and LIU_RS14190 and LIU_RS14490 and LIU_RS10375 and LIU_RS14600 and LIU_RS14200 and LIU_RS05865 and LIU_RS07195

3. glycine transport in/out via proton symport, EC 2.A.3.1.-
   Glycine [extracellular space] + H+ [extracellular space] ⇌ Glycine [cytosol] + H+ [cytosol]
   Genes: LIU_RS02810

4. oligopeptide-transporting ATPase, EC 3.6.3.23, 3.A.1.5.-
   H2O [cytosol] + ATP [cytosol] + L-alanylglycine [extracellular space] → ADP [cytosol] + Phosphate [cytosol] + H+ [cytosol] + L-alanylglycine [cytosol]
   Genes: (LIU_RS00820 and LIU_RS12345) or (LIU_RS00810 and LIU_RS12355) or (LIU_RS00825 and LIU_RS12350) or (LIU_RS00805 and LIU_RS12370 and LIU_RS03315)

5. Dipeptide transport via ABC system (ala-thr), EC 3.A.1.5.-
   H2O [cytosol] + ATP [cytosol] + ala-L-Thr-L [extracellular space] → ADP [cytosol] + Phosphate [cytosol] + H+ [cytosol] + ala-L-Thr-L [cytosol]
   Genes: (LIU_RS00820 and LIU_RS12345) or (LIU_RS00810 and LIU_RS12355) or (LIU_RS00825 and LIU_RS12350) or (LIU_RS00805 and LIU_RS12370 and LIU_RS03315)

6. Dipeptide transport via ABC system (ala-glu), EC 3.A.1.5.-
   H2O [cytosol] + ATP [cytosol] + ala-L-glu-L [extracellular space] → ADP [cytosol] + Phosphate [cytosol] + H+ [cytosol] + ala-L-glu-L [cytosol]
   Genes: (LIU_RS00820 and LIU_RS12345) or (LIU_RS00810 and LIU_RS12355) or (LIU_RS00825 and LIU_RS12350) or (LIU_RS00805 and LIU_RS12370 and LIU_RS03315)

7. salicin transport via PEP:Pyr PTS
   Phosphoenolpyruvate [cytosol] + Salicin [extracellular space] ⇌ Pyruvate [cytosol] + Salicin-6P [cytosol]
   Genes: LIU_RS06850 and LIU_RS05705 and LIU_RS04485 and LIU_RS10755

8. Lactose transport via PEP:Pyr PTS
   Phosphoenolpyruvate [cytosol] + LACT [extracellular space] ⇌ Pyruvate [cytosol] + Lactose-6-phosphate [cytosol]
   Genes: LIU_RS03055 or LIU_RS03050 or LIU_RS03055

9. Branched chain amino acid:H+ symporter (Leucine)
   H+ [extracellular space] + L-Leucine [extracellular space] ⇌ H+ [cytosol] + L-Leucine [cytosol]
   Genes: LIU_RS10640 and LIU_RS00570 and LIU_RS09705

10. oligopeptide-transporting ATPase, EC 3.6.3.23, 3.A.1.5.-
   H2O [cytosol] + ATP [cytosol] + Cys-Gly [extracellular space] → ADP [cytosol] + Phosphate [cytosol] + H+ [cytosol] + Cys-Gly [cytosol]
   Genes: (LIU_RS00820 and LIU_RS12345) or (LIU_RS00810 and LIU_RS12355) or (LIU_RS00825 and LIU_RS12350) or (LIU_RS00805 and LIU_RS12370 and LIU_RS03315)

11. oligopeptide-transporting ATPase, EC 3.6.3.23, 3.A.1.5.-
   H2O [cytosol] + ATP [cytosol] + Gly-Met [extracellular space] → ADP [cytosol] + Phosphate [cytosol] + H+ [cytosol] + Gly-Met [cytosol]
   Genes: (LIU_RS00820 and LIU_RS12345) or (LIU_RS00810 and LIU_RS12355) or (LIU_RS00825 and LIU_RS12350) or (LIU_RS00805 and LIU_RS12370 and LIU_RS03315)

12. Choline ABC transport
   H2O [cytosol] + ATP [cytosol] + Choline sulfate [extracellular space] → ADP [cytosol] + Phosphate [cytosol] + H+ [cytosol] + Choline sulfate [cytosol]
   Genes: LIU_RS00285 and LIU_RS00290 and LIU_RS00295 and LIU_RS00300

13. oligopeptide-transporting ATPase, EC 3.6.3.23, 3.A.1.5.-
   H2O [cytosol] + ATP [cytosol] + ala-L-asp-L [extracellular space] → ADP [cytosol] + Phosphate [cytosol] + H+ [cytosol] + ala-L-asp-L [cytosol]
   Genes: (LIU_RS00820 and LIU_RS12345) or (LIU_RS00810 and LIU_RS12355) or (LIU_RS00825 and LIU_RS12350) or (LIU_RS00805 and LIU_RS12370 and LIU_RS03315)

14. Branched chain amino acid:H+ symporter (Isoleucine)
   H+ [extracellular space] + L-Isoleucine [extracellular space] ⇌ H+ [cytosol] + L-Isoleucine [cytosol]
   Genes: LIU_RS10640 and LIU_RS00570 and LIU_RS09705

15. Gly-Phe ABC transporters, EC 3.A.1.5.-
   H2O [cytosol] + ATP [cytosol] + Gly-Phe [extracellular space] → ADP [cytosol] + Phosphate [cytosol] + H+ [cytosol] + Gly-Phe [cytosol]
   Genes: (LIU_RS00820 and LIU_RS12345) or (LIU_RS00810 and LIU_RS12355) or (LIU_RS00825 and LIU_RS12350) or (LIU_RS00805 and LIU_RS12370 and LIU_RS03315)

16. D-serine transport via proton symport, EC 2.A.3.1.-
   H+ [extracellular space] + D-Serine [extracellular space] ⇌ H+ [cytosol] + D-Serine [cytosol]
   Genes: LIU_RS02810

17. SERt2, EC 2.A.42.-.-
   L-Serine [extracellular space] + H+ [extracellular space] ⇌ L-Serine [cytosol] + H+ [cytosol]
   Genes: LIU_RS02810

18. ferrichrome transport via ABC system
   H2O [cytosol] + ATP [cytosol] + Ferrichrome [extracellular space] → ADP [cytosol] + Phosphate [cytosol] + H+ [cytosol] + Ferrichrome [cytosol]
   Genes: LIU_RS00755 and LIU_RS00765 and LIU_RS00760

19. Butyro-betaine ABC transport
   H2O [cytosol] + ATP [cytosol] + Butyro-betaine [extracellular space] → ADP [cytosol] + Phosphate [cytosol] + H+ [cytosol] + Butyro-betaine [cytosol]
   Genes: LIU_RS12670

20. Gly-Cys ABC transporters, EC 3.A.1.5.-
   H2O [cytosol] + ATP [cytosol] + Gly-Cys [extracellular space] → ADP [cytosol] + Phosphate [cytosol] + H+ [cytosol] + Gly-Cys [cytosol]
   Genes: (LIU_RS00820 and LIU_RS12345) or (LIU_RS00810 and LIU_RS12355) or (LIU_RS00825 and LIU_RS12350) or (LIU_RS00805 and LIU_RS12370 and LIU_RS03315)

21. Xanthine ion-coupled transport, EC 2.A.40.-.-
   H+ [extracellular space] + XAN [extracellular space] ⇌ H+ [cytosol] + XAN [cytosol]
   Genes: LIU_RS06955

22. oligopeptide-transporting ATPase, EC 3.6.3.23, 3.A.1.5.-
   H2O [cytosol] + ATP [cytosol] + Gly-Gln [extracellular space] → ADP [cytosol] + Phosphate [cytosol] + H+ [cytosol] + Gly-Gln [cytosol]
   Genes: (LIU_RS00820 and LIU_RS12345) or (LIU_RS00810 and LIU_RS12355) or (LIU_RS00825 and LIU_RS12350) or (LIU_RS00805 and LIU_RS12370 and LIU_RS03315)

23. riboflavin transport in via proton symport
   H+ [extracellular space] + Riboflavin [extracellular space] ⇌ H+ [cytosol] + Riboflavin [cytosol]
   Genes: LIU_RS06350

24. D-alanine transport via proton symport, EC 2.A.3.1.-
   H+ [extracellular space] + D-Alanine [extracellular space] ⇌ H+ [cytosol] + D-Alanine [cytosol]
   Genes: LIU_RS02810 or LIU_RS02810

25. D-galactonate transport via proton symport, reversible
   H+ [extracellular space] + D-Galactonate [extracellular space] ⇌ H+ [cytosol] + D-Galactonate [cytosol]
   Genes: LIU_RS08235

26. monosaccharide-transporting ATPase, EC 3.6.3.17
   H2O [cytosol] + ATP [cytosol] + Thyminose [extracellular space] → ADP [cytosol] + Phosphate [cytosol] + H+ [cytosol] + Thyminose [cytosol]
   Genes: LIU_RS04040

27. Gly-Try ABC transporters, EC 3.A.1.5.-
   H2O [cytosol] + ATP [cytosol] + Gly-Tyr [extracellular space] → ADP [cytosol] + Phosphate [cytosol] + H+ [cytosol] + Gly-Tyr [cytosol]
   Genes: (LIU_RS00820 and LIU_RS12345) or (LIU_RS00810 and LIU_RS12355) or (LIU_RS00825 and LIU_RS12350) or (LIU_RS00805 and LIU_RS12370 and LIU_RS03315)

28. Proton sodium antiport
   H+ [cytosol] + Na+ [extracellular space] ⇌ H+ [extracellular space] + Na+ [cytosol]
   Genes: LIU_RS08455 or LIU_RS08455

29. cobalt transport in/out via permease (no H+)
   Co2+ [cytosol] ⇌ Co2+ [extracellular space]
   Genes: LIU_RS05185

30. arsenobetaine transport in via ABC system
   H2O [cytosol] + ATP [cytosol] + ARSENOBETAINE [extracellular space] → ADP [cytosol] + Phosphate [cytosol] + H+ [cytosol] + ARSENOBETAINE [cytosol]
   Genes: LIU_RS12670

31. L-methionine S-oxide transport via ABC system
   H2O [cytosol] + ATP [cytosol] + L-Methionine S-oxide [extracellular space] → ADP [cytosol] + Phosphate [cytosol] + H+ [cytosol] + L-Methionine S-oxide [cytosol]
   Genes: LIU_RS04645 and LIU_RS04255 and LIU_RS07885 and LIU_RS04640 and LIU_RS04250

32. chlorideion transport out via diffusion
   Cl- [cytosol] ⇌ Cl- [extracellular space]
   Genes: LIU_RS10475

33. oligopeptide-transporting ATPase, EC 3.6.3.23, 3.A.1.5.-
   H2O [cytosol] + ATP [cytosol] + Ala-Leu [extracellular space] → ADP [cytosol] + Phosphate [cytosol] + H+ [cytosol] + Ala-Leu [cytosol]
   Genes: (LIU_RS00820 and LIU_RS12345) or (LIU_RS00810 and LIU_RS12355) or (LIU_RS00825 and LIU_RS12350) or (LIU_RS00805 and LIU_RS12370 and LIU_RS03315)

34. oligopeptide-transporting ATPase, EC 3.6.3.23
   H2O [cytosol] + ATP [cytosol] + gly-asp-L [extracellular space] → ADP [cytosol] + Phosphate [cytosol] + H+ [cytosol] + gly-asp-L [cytosol]
   Genes: (LIU_RS00820 and LIU_RS12345) or (LIU_RS00810 and LIU_RS12355) or (LIU_RS00825 and LIU_RS12350) or (LIU_RS00805 and LIU_RS12370 and LIU_RS03315)

35. Hypoxanthine ion-coupled transport
   H+ [extracellular space] + HYXN [extracellular space] ⇌ H+ [cytosol] + HYXN [cytosol]
   Genes: LIU_RS05905 and LIU_RS13290

36. Dipeptide transport via ABC system (gly-pro-L), EC 3.A.1.5.-
   H2O [cytosol] + ATP [cytosol] + gly-pro-L [extracellular space] → ADP [cytosol] + Phosphate [cytosol] + H+ [cytosol] + gly-pro-L [cytosol]
   Genes: (LIU_RS00820 and LIU_RS12345) or (LIU_RS00810 and LIU_RS12355) or (LIU_RS00825 and LIU_RS12350) or (LIU_RS00805 and LIU_RS12370 and LIU_RS03315)

37. sulfate transport in via proton symport, EC 2.A.53.-.-
   Sulfate [extracellular space] + H+ [extracellular space] ⇌ Sulfate [cytosol] + H+ [cytosol]
   Genes: LIU_RS05060

38. D-ribose transport out via ABC system, EC 3.A.1.2.-
   H2O [cytosol] + ATP [cytosol] + D-Ribose [cytosol] → ADP [cytosol] + Phosphate [cytosol] + H+ [cytosol] + D-Ribose [extracellular space]
   Genes: LIU_RS04040

39. Gly-Leu ABC transporters, EC 3.A.1.5.-
   H2O [cytosol] + ATP [cytosol] + Gly-Leu [extracellular space] → ADP [cytosol] + Phosphate [cytosol] + H+ [cytosol] + Gly-Leu [cytosol]
   Genes: (LIU_RS00820 and LIU_RS12345) or (LIU_RS00810 and LIU_RS12355) or (LIU_RS00825 and LIU_RS12350) or (LIU_RS00805 and LIU_RS12370 and LIU_RS03315)

40. Biotin ABC transporter
   H2O [cytosol] + ATP [cytosol] + BIOT [extracellular space] → ADP [cytosol] + Phosphate [cytosol] + H+ [cytosol] + BIOT [cytosol]
   Genes: LIU_RS00685

41. ABC-type manganese permease complex, EC 3.6.3.35, 3.A.1.15.-, 7.2.2.c
   H2O [cytosol] + ATP [cytosol] + Mn2+ [extracellular space] → ADP [cytosol] + Phosphate [cytosol] + Mn2+ [cytosol] + H+ [cytosol]
   Genes: LIU_RS03230 and LIU_RS03820 and LIU_RS03220 and LIU_RS03810 and LIU_RS03815 and LIU_RS03225

42. O2 transport via diffusion
   O2 [extracellular space] ⇌ O2 [cytosol]

43. choline transport via proton symport
   H+ [extracellular space] + Choline [extracellular space] ⇌ H+ [cytosol] + Choline [cytosol]
   Genes: LIU_RS04130

44. Dipeptide transport via ABC system (gly-glu)
   H2O [cytosol] + ATP [cytosol] + gly-glu-L [extracellular space] → ADP [cytosol] + Phosphate [cytosol] + H+ [cytosol] + gly-glu-L [cytosol]
   Genes: (LIU_RS00820 and LIU_RS12345) or (LIU_RS00810 and LIU_RS12355) or (LIU_RS00825 and LIU_RS12350) or (LIU_RS00805 and LIU_RS12370 and LIU_RS03315)

45. L-valine transport in via proton symport
   H+ [extracellular space] + L-Valine [extracellular space] ⇌ H+ [cytosol] + L-Valine [cytosol]
   Genes: LIU_RS10640 and LIU_RS00570 and LIU_RS09705

46. oligopeptide-transporting ATPase, EC 3.6.3.23, 3.A.1.5.-
   H2O [cytosol] + ATP [cytosol] + Ala-Gln [extracellular space] → ADP [cytosol] + Phosphate [cytosol] + H+ [cytosol] + Ala-Gln [cytosol]
   Genes: (LIU_RS00820 and LIU_RS12345) or (LIU_RS00810 and LIU_RS12355) or (LIU_RS00825 and LIU_RS12350) or (LIU_RS00805 and LIU_RS12370 and LIU_RS03315)

47. Uracil permease, EC 2.A.40.-.-
   H+ [extracellular space] + Uracil [extracellular space] ⇌ H+ [cytosol] + Uracil [cytosol]
   Genes: LIU_RS07780

48. Dipeptide transport via ABC system (met-ala), EC 3.A.1.5.-
   H2O [cytosol] + ATP [cytosol] + met-L-ala-L [extracellular space] → ADP [cytosol] + Phosphate [cytosol] + H+ [cytosol] + met-L-ala-L [cytosol]
   Genes: (LIU_RS00820 and LIU_RS12345) or (LIU_RS00810 and LIU_RS12355) or (LIU_RS00825 and LIU_RS12350) or (LIU_RS00805 and LIU_RS12370 and LIU_RS03315)

49. Dipeptide transport via ABC system (gly-asn), EC 3.A.1.5.-
   H2O [cytosol] + ATP [cytosol] + gly-asn-L [extracellular space] → ADP [cytosol] + Phosphate [cytosol] + H+ [cytosol] + gly-asn-L [cytosol]
   Genes: (LIU_RS00820 and LIU_RS12345) or (LIU_RS00810 and LIU_RS12355) or (LIU_RS00825 and LIU_RS12350) or (LIU_RS00805 and LIU_RS12370 and LIU_RS03315)

50. oligopeptide-transporting ATPase, EC 3.6.3.23, 3.A.1.5.-
   H2O [cytosol] + ATP [cytosol] + Ala-His [extracellular space] → ADP [cytosol] + Phosphate [cytosol] + H+ [cytosol] + Ala-His [cytosol]
   Genes: (LIU_RS00820 and LIU_RS12345) or (LIU_RS00810 and LIU_RS12355) or (LIU_RS00825 and LIU_RS12350) or (LIU_RS00805 and LIU_RS12370 and LIU_RS03315)

51. CO2 transporter via diffusion
   CO2 [extracellular space] ⇌ CO2 [cytosol]

52. Ammonia transport via diffusion
   NH3 [extracellular space] → NH3 [cytosol]

53. transport of 4-hydroxybenzyl alcohol [extraorganism-cytosol](passive)
   4-Hydroxy-benzylalcohol [cytosol] → 4-Hydroxy-benzylalcohol [extracellular space]

54. Copper transport via ABC system
   H2O [cytosol] + ATP [cytosol] + Cu2+ [extracellular space] → ADP [cytosol] + Phosphate [cytosol] + Cu2+ [cytosol] + H+ [cytosol]
   Genes: LIU_RS10370 and LIU_RS10400 and LIU_RS14260 and LIU_RS14190 and LIU_RS14490 and LIU_RS10375 and LIU_RS14600 and LIU_RS03160 and LIU_RS14200 and LIU_RS05865 and LIU_RS14090 and LIU_RS07195

55. Copper-transporting ATPase, EC 3.6.3.-, 3.6.3.4, 3.A.3.-.-
   H2O [cytosol] + ATP [cytosol] + Cu2+ [cytosol] → ADP [cytosol] + Phosphate [cytosol] + Cu2+ [extracellular space] + H+ [cytosol]
   Genes: LIU_RS10400 and LIU_RS10370 and LIU_RS14260 and LIU_RS10375 and LIU_RS14490 and LIU_RS14190 and LIU_RS14600 and LIU_RS03160 and LIU_RS14200 and LIU_RS05865 and LIU_RS14090 and LIU_RS07195

56. Mg2+-importing ATPase, EC 3.6.3.2, 7.2.2.m
   H2O [cytosol] + ATP [cytosol] + Mg [extracellular space] → ADP [cytosol] + Phosphate [cytosol] + H+ [cytosol] + Mg [cytosol]

57. magnesium transport in/out via permease (no H+), EC 1.A.35.-.-
   Mg [cytosol] ⇌ Mg [extracellular space]
   Genes: LIU_RS05185